AGORA2 Enterococcus faecalis TX0109: Pyrimidine synthesis
Organism: Enterococcus faecalis TX0109
22 reactions and 18 genes.

1. Carbamoyl-Phosphate Synthase (Glutamine-Hydrolysing) (CBPS), EC 6.3.5.5
   2 ATP + L-glutamine + Water + Bicarbonate → 2 ADP + Carbamoyl phosphate + L-glutamate + 2 proton + hydrogenphosphate  (cytosol)
   Genes: 749502.3.2447_1.peg or 749502.3.2448_4.peg
   Rhea 18636; KEGG R00575; MetaNetX MNXR96485

2. aspartate carbamoyltransferase (ASPCT), EC 2.1.3.2
   L-aspartate + Carbamoyl phosphate → N-Carbamoyl-L-aspartate + proton + hydrogenphosphate  (cytosol)
   Genes: 749502.3.2450_5.peg
   Rhea 20016; KEGG R01397; MetaNetX MNXR96080

3. Dihydroorotase (DHORTS), EC 3.5.2.3
   (S)-dihydroorotate + Water ⇌ N-Carbamoyl-L-aspartate + proton  (cytosol)
   Genes: 749502.3.2449_6.peg
   Rhea 24299; KEGG R01993; MetaNetX MNXR97428

4. CTP Synthase (Glutamine) (CTPS2), EC 6.3.4.2
   ATP + L-glutamine + Water + UTP → ADP + CTP + L-glutamate + 2 proton + hydrogenphosphate  (cytosol)
   Genes: 749502.3.1789_19.peg
   Rhea 26429; KEGG R00573; MetaNetX MNXR96945

5. Fumarate dependent DHORD (DHORDfum), EC 1.3.98.1
   (S)-dihydroorotate + Fumarate → Orotate + Succinate  (cytosol)
   Genes: 749502.3.1948_9.peg or 749502.3.989_8.peg

6. Orotidine-5-phosphate pyrophosphate phosphoribosyltransferase (OROTPT), EC 2.4.2.10
   Orotate + 5-Phospho-alpha-D-ribose 1-diphosphate → Orotidine 5-phosphate + Diphosphate  (cytosol)
   Genes: 749502.3.2443_13.peg
   MetaNetX MNXR69599

7. Orotidine-5-Phosphate Decarboxylase (OMPDC), EC 4.1.1.23
   proton + Orotidine 5-phosphate → Carbon dioxide + UMP  (cytosol)
   Genes: 749502.3.2444_14.peg
   Rhea 11599; KEGG R00965; MetaNetX MNXR102190

8. Uridine Kinase (ATP:Uridine) (URIK1), EC 2.7.1.213, 2.7.1.48
   ATP + Uridine → ADP + proton + UMP  (cytosol)
   Genes: HMPREF9505_RS17175 or WP_002355702.1
   KEGG R00964; MetaNetX MNXR105162

9. cytidine kinase (dCTP:Cytidine) (URIK10), EC 2.7.1.48
   Cytidine + dCTP → CMP + dCDP + proton  (cytosol)
   Genes: HMPREF9505_RS17175
   MetaNetX MNXR73903

10. cytidine kinase (dUTP:Cytidine) (URIK11), EC 2.7.1.48
   Cytidine + dUTP → CMP + dUDP + proton  (cytosol)
   Genes: HMPREF9505_RS17175
   MetaNetX MNXR73904

11. cytidine kinase (dATP:Cytidine) (URIK12), EC 2.7.1.48
   Cytidine + dATP → CMP + dADP + proton  (cytosol)
   Genes: HMPREF9505_RS17175
   MetaNetX MNXR59265

12. cytidine kinase (dGTP:Cytidine) (URIK13), EC 2.7.1.48
   Cytidine + dGTP → CMP + dGDP + proton  (cytosol)
   Genes: HMPREF9505_RS17175
   MetaNetX MNXR73843

13. cytidine kinase (dTTP:Cytidine) (URIK14), EC 2.7.1.48
   Cytidine + dTTP → CMP + dTDP + proton  (cytosol)
   Genes: HMPREF9505_RS17175
   MetaNetX MNXR73844

14. uridine kinase (GTP:Uridine) (URIK2), EC 2.7.1.48
   GTP + Uridine → GDP + proton + UMP  (cytosol)
   Genes: HMPREF9505_RS17175 or WP_002355702.1
   KEGG R00968; MetaNetX MNXR105163

15. uridine kinase (ITP:Uridine) (URIK3), EC 2.7.1.48
   ITP(3-) + Uridine → proton + IDP(3-) + UMP  (cytosol)
   Genes: HMPREF9505_RS17175 or WP_002355702.1
   KEGG R00970; MetaNetX MNXR105164

16. uridine kinase (UTP:Uridine) (URIK4), EC 2.7.1.48
   Uridine + UTP → proton + UDP + UMP  (cytosol)
   Genes: HMPREF9505_RS17175
   MetaNetX MNXR73712

17. uridine kinase (dCTP:Uridine) (URIK5), EC 2.7.1.48
   dCTP + Uridine → dCDP + proton + UMP  (cytosol)
   Genes: HMPREF9505_RS17175
   MetaNetX MNXR73895

18. uridine kinase (dUTP:Uridine) (URIK6), EC 2.7.1.48
   dUTP + Uridine → dUDP + proton + UMP  (cytosol)
   Genes: HMPREF9505_RS17175
   MetaNetX MNXR73896

19. uridine kinase (dATP:Uridine) (URIK7), EC 2.7.1.48
   dATP + Uridine → dADP + proton + UMP  (cytosol)
   Genes: HMPREF9505_RS17175
   MetaNetX MNXR59266

20. uridine kinase (dGTP:Uridine) (URIK8), EC 2.7.1.48
   dGTP + Uridine → dGDP + proton + UMP  (cytosol)
   Genes: HMPREF9505_RS17175
   MetaNetX MNXR73814

21. uridine kinase (dTTP:Uridine) (URIK9), EC 2.7.1.48
   dTTP + Uridine → dTDP + proton + UMP  (cytosol)
   Genes: HMPREF9505_RS17175
   MetaNetX MNXR73845

22. yUMP synthetase (YUMPS), EC 4.2.1.70
   alpha-D-Ribose 5-phosphate + uracil ⇌ Water + Pseudouridine 5-phosphate  (cytosol)
   Genes: ((HMPREF9505_RS05895 or HMPREF9505_RS07170) and HMPREF9505_RS11485) or (unknown gene and HMPREF9505_RS17910 and unknown gene and HMPREF9505_RS16170 and (WP_002357624.1 or HMPREF9505_RS15310) and unknown gene)
   MetaNetX MNXR70083